glutathione-mediated detoxification I in an organism or community that the file does not name
Subsystem of filtered-Reactions.tbl (DriesClose/Validation-PaRMMoSaHN), a genome-scale metabolic model of an organism or community that the file does not name. It holds 7 reactions and 2 genes.

reaction | equation | compartment | EC | gene rule | PMID
rxn00566_c0: L-Cysteine hydrogen-sulfide-lyase (deaminating; pyruvate-forming) | H2O + L-Cysteine -> Pyruvate + H+ + NH3 + H2S | cytosol | 4.4.1.1, 4.2.1.15 | OCPOBL_12685 or OCPOBL_19715 | -
rxn01735_c0: L-Cystine L-Cysteine-lyase (deaminating) | H2O + L-Cystine <-> Pyruvate + NH3 + Thiocysteine | cytosol | 4.4.1.1, 4.2.1.15 | OCPOBL_12685 or OCPOBL_19715 | -
rxn00950_c0: Cystathionine L-homocysteine-lyase (deaminating) | H2O + Cystathionine -> Pyruvate + NH3 + Homocysteine | cytosol | 4.4.1.13, 4.4.1.6, 4.4.1.8 | OCPOBL_12685 | -
rxn03379_c0: Selenocystathionine L-homocysteine-lyase (deaminating) | H2O + Selenocystathionine -> Pyruvate + NH3 + Selenohomocysteine | cytosol | 4.4.1.13, 4.4.1.6, 4.4.1.8 | OCPOBL_12685 | -
rxn06282_c0: S-Alkyl-L-cysteine alkylthiol-lyase (deaminating) | H+ + H2O + S-Alkyl-L-cysteine -> Pyruvate + NH3 + Alkyl thiol | cytosol | 4.4.1.13, 4.4.1.6, 4.4.1.8 | OCPOBL_12685 | -
rxn06404_c0: RS-CH2-CH(NH3+)COO- thiol-lyase (deaminating) | H+ + H2O + S-Aryl-L-cysteine -> Pyruvate + NH3 + RSH | cytosol | 4.4.1.13, 4.4.1.6, 4.4.1.8 | OCPOBL_12685 | -
rxn15166_c0: L-cystathionine L-homocysteine-lyase (deaminating; pyruvate-forming) | H2O + (2R)-2-azaniumyl-4-{[(2R)-2-azaniumyl-2-carboxylatoethyl]sulfanyl}butanoate -> Pyruvate + NH3 + Homocysteine | cytosol | 4.4.1.13, 4.4.1.6, 4.4.1.8 | OCPOBL_12685 | -

Genes: OCPOBL_12685, OCPOBL_19715